KBase model GCF_000192745.1: Lysine biosynthesis
Organism: Polymorphum gilvum SL003B-26A1
8 reactions and 5 genes.
The model file names no subsystems; reactions are grouped by the subsystem or pathway that their identifiers have in BiGG, VMH, KEGG or MetaCyc, so a group may be only a fragment of its pathway.

1. rxn03012, EC 3.5.99.-
   L-2-Amino-6-oxopimelate → H2O + H+ + tetrahydrodipicolinate  (cytosol)
   KEGG R04336

2. Succinyl-CoA:2,3,4,5-tetrahydropyridine-2,6-dicarboxylate N-succinyltransferase, EC 2.3.1.117
   CoA + N-Succinyl-L-2-amino-6-oxopimelate → H2O + Succinyl-CoA + tetrahydrodipicolinate  (cytosol)
   Genes: SL003B_RS18385
   KEGG R04365

3. N-Succinyl-LL-2,6-diaminoheptanedioate amidohydrolase, EC 3.5.1.18
   H2O + N-Succinyl-L-2,6-diaminopimelate ⇌ Succinate + LL-2,6-Diaminopimelate  (cytosol)
   Genes: SL003B_RS18395
   KEGG R02734

4. LL-2,6-Diaminoheptanedioate 2-epimerase, EC 5.1.1.7
   LL-2,6-Diaminopimelate ⇌ meso-2,6-Diaminopimelate  (cytosol)
   Genes: SL003B_RS00805
   KEGG R02735

5. UDP-N-acetylmuramoyl-L-alanyl-D-glutamate:(L)-meso-2,6-diaminoheptanedioate gamma-ligase (ADP-forming), EC 6.3.2.13
   ATP + meso-2,6-Diaminopimelate + UDP-N-acetylmuramoyl-L-alanyl-D-glutamate → ADP + Phosphate + H+ + UDP-N-acetylmuramoyl-L-alanyl-D-gamma-glutamyl-meso-2-6-diaminopimelate  (cytosol)
   Genes: SL003B_RS06795
   KEGG R02788

6. UDP-N-acetylmuramoyl-L-alanyl-D-glutamyl-meso-2,6-diaminoheptanedioate:D-alanyl-D-alanine ligase(ADP-forming), EC 6.3.2.10, 6.3.2.15
   ATP + Ala-Ala + UDP-N-acetylmuramoyl-L-alanyl-D-gamma-glutamyl-meso-2-6-diaminopimelate → ADP + Phosphate + H+ + UDP-N-acetylmuramoyl-L-alanyl-D-glutamyl-6-carboxy-L-lysyl-D-alanyl- D-alanine  (cytosol)
   KEGG R04617

7. meso-2,6-diaminoheptanedioate carboxy-lyase (L-lysine-forming), EC 4.1.1.20
   H+ + meso-2,6-Diaminopimelate → CO2 + L-Lysine  (cytosol)
   Genes: SL003B_RS00640
   KEGG R00451

8. 2,3,4,5-Tetrahydrodipicolinate:NADP+ oxidoreductase, EC 1.3.1.26
   NADPH + H+ + Dihydrodipicolinate → NADP + tetrahydrodipicolinate  (cytosol)
   KEGG R04199